A KEGG organism pathway
Organism: Thermodesulfobium acidiphilum (Prokaryotes > Bacteria > Thermodesulfobiota > Thermodesulfobium)
Projected from a reference pathway through KEGG orthologs, so not all of it need apply to this organism.
Only part of this genome's gene assignments is listed here.

[Reaction sequence 1]
Step 1: IMP => Xanthosine 5'-phosphate. IMP + NAD+ + H2O <=> Xanthosine 5'-phosphate + NADH + H+ (R01130, EC 1.1.1.205). Catalysed by IMP dehydrogenase: TDSAC_1265.
Step 2: Xanthosine 5'-phosphate => GMP. ATP + Xanthosine 5'-phosphate + Ammonia <=> AMP + Diphosphate + GMP (R01230, EC 6.3.5.2). Catalysed by GMP synthase (glutamine-hydrolysing): TDSAC_1264. Alternatively: ATP + Xanthosine 5'-phosphate + L-Glutamine + H2O <=> AMP + Diphosphate + GMP + L-Glutamate (R01231, EC 6.3.5.2). Catalysed by GMP synthase (glutamine-hydrolysing): TDSAC_1264.
Step 3: GMP <=> GDP. ATP + GMP <=> ADP + GDP (R00332, EC 2.7.4.8). Catalysed by guanylate kinase: TDSAC_1074.
Step 4: GDP <=> GTP. ATP + GDP <=> ADP + GTP (R00330, EC 2.7.4.6). Catalysed by nucleoside-diphosphate kinase: TDSAC_1785.

[Reaction sequence 2]
Step 1: UMP <=> UDP. ATP + UMP <=> ADP + UDP (R00158, EC 2.7.4.22). Catalysed by uridylate kinase: TDSAC_1319.
Step 2: UDP <=> UTP. ATP + UDP <=> ADP + UTP (R00156, EC 2.7.4.6). Catalysed by nucleoside-diphosphate kinase: TDSAC_1785.
Step 3: UTP => CTP. ATP + UTP + Ammonia <=> ADP + Orthophosphate + CTP (R00571, EC 6.3.4.2). Catalysed by CTP synthase: TDSAC_1478. Alternatively: ATP + UTP + L-Glutamine + H2O <=> ADP + Orthophosphate + CTP + L-Glutamate (R00573, EC 6.3.4.2). Catalysed by CTP synthase: TDSAC_1478.
Step 4: CTP <=> CDP. ATP + CDP <=> ADP + CTP (R00570, EC 2.7.4.6). Catalysed by nucleoside-diphosphate kinase: TDSAC_1785.

[Reaction sequence 3]
Step 1: IMP => N6-(1,2-Dicarboxyethyl)-AMP. GTP + IMP + L-Aspartate <=> GDP + Orthophosphate + N6-(1,2-Dicarboxyethyl)-AMP (R01135, EC 6.3.4.4). Catalysed by adenylosuccinate synthase: TDSAC_0951.
Step 2: N6-(1,2-Dicarboxyethyl)-AMP => AMP. N6-(1,2-Dicarboxyethyl)-AMP <=> Fumarate + AMP (R01083, EC 4.3.2.2). Catalysed by adenylosuccinate lyase: TDSAC_0110.
Step 3: AMP <=> ADP. ATP + AMP <=> 2 ADP (R00127, EC 2.7.4.3). Catalysed by adenylate kinase: TDSAC_1574.
Step 4: ADP <=> ATP. ATP + NDP <=> ADP + Nucleoside triphosphate (R00331, EC 2.7.4.6). Catalysed by nucleoside-diphosphate kinase: TDSAC_1785.

[Reaction sequence 4 (genes listed for only part of it)]
Step 1: UDP <=> dUDP. Reaction R02018.
Step 2: dUDP <=> dUTP. ATP + dUDP <=> ADP + dUTP (R02331, EC 2.7.4.6). Catalysed by nucleoside-diphosphate kinase: TDSAC_1785.
Step 3: dUTP => dUMP. dUTP + H2O <=> dUMP + Diphosphate (R02100, EC 3.6.1.23). Catalysed by dUTP diphosphatase: TDSAC_0971.
Step 4: dUMP => dTMP. 5,10-Methylenetetrahydrofolate + dUMP + NADPH + H+ <=> Tetrahydrofolate + dTMP + NADP+ (R06613, EC 2.1.1.148). Catalysed by thymidylate synthase (FAD): TDSAC_1494.
Step 5: dTMP => dTDP. ATP + dTMP <=> ADP + dTDP (R02094, EC 2.7.4.9). Catalysed by dTMP kinase: TDSAC_0724.
Step 6: dTDP <=> dTTP. ATP + dTDP <=> ADP + dTTP (R02093, EC 2.7.4.6). Catalysed by nucleoside-diphosphate kinase: TDSAC_1785.

[Reaction sequence 5 (genes listed for only part of it)]
Step 1: ADP => dADP. Reaction R02017.
Step 2: dADP <=> dATP. ATP + dADP <=> ADP + dATP (R01137, EC 2.7.4.6). Catalysed by nucleoside-diphosphate kinase: TDSAC_1785.
Step 3: New starting compound: GDP => dGDP. Reaction R02019.
Step 4: dGDP <=> dGTP. ATP + dGDP <=> ADP + dGTP (R01857, EC 2.7.4.6). Catalysed by nucleoside-diphosphate kinase: TDSAC_1785.
Step 5: New starting compound: CDP => dCDP. Reaction R02024.
Step 6: dCDP <=> dCTP. ATP + dCDP <=> ADP + dCTP (R02326, EC 2.7.4.6). Catalysed by nucleoside-diphosphate kinase: TDSAC_1785.
Step 7: New starting compound: UDP <=> dUDP. Reaction R02018.
Step 8: dUDP <=> dUTP. Reaction R02331 (TDSAC_1785), as in step 2 of reaction sequence 4.

[Reaction sequence 6 (genes listed for only part of it)]
Step 1: AMP => IMP. Reaction R00181.
Step 2: IMP => Inosine. IMP + H2O <=> Inosine + Orthophosphate (R01126, EC 3.1.3.5, 3.1.3.-). Catalysed by 5'/3'-nucleotidase: TDSAC_1228; GMP/IMP 5'-nucleotidase: TDSAC_1168.
Step 3: From the substrate of step 1: AMP => Adenosine. AMP + H2O <=> Adenosine + Orthophosphate (R00183, EC 3.1.3.5). Catalysed by 5'/3'-nucleotidase: TDSAC_1228.
Step 4: Adenosine => Inosine. Adenosine + H2O <=> Inosine + Ammonia (R01560, EC 3.5.4.4). Catalysed by purine-nucleoside/S-methyl-5'-thioadenosine phosphorylase / adenosine deaminase: TDSAC_0856.
Step 5: Inosine <=> Hypoxanthine. Inosine + Orthophosphate <=> Hypoxanthine + alpha-D-Ribose 1-phosphate (R01863, EC 2.4.2.1). Catalysed by purine-nucleoside phosphorylase: TDSAC_1052; purine-nucleoside/S-methyl-5'-thioadenosine phosphorylase / adenosine deaminase: TDSAC_0856.
Step 6: Hypoxanthine => Xanthine. Reaction R01768 or R01769.
Step 7: Xanthine => Urate. Reaction R02103 or R02107.

[Reaction sequence 7 (genes listed for only part of it)]
Step 1: GMP => Guanosine. GMP + H2O <=> Guanosine + Orthophosphate (R01227, EC 3.1.3.5, 3.1.3.-). Catalysed by 5'/3'-nucleotidase: TDSAC_1228; GMP/IMP 5'-nucleotidase: TDSAC_1168.
Step 2: Guanosine <=> Guanine. Guanosine + Orthophosphate <=> Guanine + alpha-D-Ribose 1-phosphate (R02147, EC 2.4.2.1). Catalysed by purine-nucleoside phosphorylase: TDSAC_1052; purine-nucleoside/S-methyl-5'-thioadenosine phosphorylase / adenosine deaminase: TDSAC_0856.
Step 3: Guanine => Xanthine. Reaction R01676.
Step 4: Xanthine => Urate. Reaction R02103 or R02107.

[Further reactions]
* Hypoxanthine => IMP. IMP + Diphosphate <=> Hypoxanthine + 5-Phospho-alpha-D-ribose 1-diphosphate (R01132, EC 2.4.2.8). Catalysed by hypoxanthine phosphoribosyltransferase: TDSAC_0701.
* dGTP => Deoxyguanosine. dGTP + H2O <=> Deoxyguanosine + Triphosphate (R01856, EC 3.1.5.1). Catalysed by dGTPase: TDSAC_1468.
* dGMP => Deoxyguanosine. dGMP + H2O <=> Deoxyguanosine + Orthophosphate (R01968, EC 3.1.3.5). Catalysed by 5'/3'-nucleotidase: TDSAC_1228.
* Deoxyguanosine <=> Guanine. Deoxyguanosine + Orthophosphate <=> Guanine + 2-Deoxy-D-ribose 1-phosphate (R01969, EC 2.4.2.1). Catalysed by purine-nucleoside phosphorylase: TDSAC_1052.
* Guanine => GMP. GMP + Diphosphate <=> Guanine + 5-Phospho-alpha-D-ribose 1-diphosphate (R01229, EC 2.4.2.8). Catalysed by hypoxanthine phosphoribosyltransferase: TDSAC_0701.
* dGMP <=> dGDP. ATP + dGMP <=> ADP + dGDP (R02090, EC 2.7.4.8). Catalysed by guanylate kinase: TDSAC_1074.
* Uracil => UMP. UMP + Diphosphate <=> Uracil + 5-Phospho-alpha-D-ribose 1-diphosphate (R00966, EC 2.4.2.9). Catalysed by pyrimidine operon attenuation protein / uracil phosphoribosyltransferase: TDSAC_0693.
* UMP => Uridine. UMP + H2O <=> Uridine + Orthophosphate (R00963, EC 3.1.3.5). Catalysed by 5'/3'-nucleotidase: TDSAC_1228.
* Uridine <=> Uracil. Uridine + Orthophosphate <=> Uracil + alpha-D-Ribose 1-phosphate (R01876, EC 2.4.2.2). Catalysed by pyrimidine-nucleoside phosphorylase: TDSAC_1225.
* CMP => Cytidine. CMP + H2O <=> Cytidine + Orthophosphate (R00511, EC 3.1.3.5). Catalysed by 5'/3'-nucleotidase: TDSAC_1228.
* Cytidine => CMP. ATP + Cytidine <=> ADP + CMP (R00513, EC 2.7.1.213). Catalysed by nucleoside kinase: TDSAC_0711.
* CMP <=> CDP. ATP + CMP <=> ADP + CDP (R00512, EC 2.7.4.25). Catalysed by CMP/dCMP kinase: TDSAC_0737.
* Cytidine => Uridine. Cytidine + H2O <=> Uridine + Ammonia (R01878, EC 3.5.4.5). Catalysed by cytidine deaminase: TDSAC_1477.
* Cytidine <=> Cytosine. Cytidine + Orthophosphate <=> Cytosine + alpha-D-Ribose 1-phosphate (R02296, EC 2.4.2.2). Catalysed by pyrimidine-nucleoside phosphorylase: TDSAC_1225.
* dCMP => dUMP. dCMP + H2O <=> dUMP + Ammonia (R01663, EC 3.5.4.12). Catalysed by dCMP deaminase: TDSAC_0555.
* dUMP => dUDP. ATP + dUMP <=> ADP + dUDP (R02098, EC 2.7.4.9). Catalysed by dTMP kinase: TDSAC_0724.
* dUMP => Deoxyuridine. dUMP + H2O <=> Deoxyuridine + Orthophosphate (R02102, EC 3.1.3.5). Catalysed by 5'/3'-nucleotidase: TDSAC_1228.
* dCMP => Deoxycytidine. dCMP + H2O <=> Deoxycytidine + Orthophosphate (R01664, EC 3.1.3.5). Catalysed by 5'/3'-nucleotidase: TDSAC_1228.
* dCMP <=> dCDP. ATP + dCMP <=> ADP + dCDP (R01665, EC 2.7.4.25). Catalysed by CMP/dCMP kinase: TDSAC_0737.
* Deoxycytidine => Deoxyuridine. Deoxycytidine + H2O <=> Deoxyuridine + Ammonia (R02485, EC 3.5.4.5). Catalysed by cytidine deaminase: TDSAC_1477.
* dTMP => Thymidine. dTMP + H2O <=> Thymidine + Orthophosphate (R01569, EC 3.1.3.5). Catalysed by 5'/3'-nucleotidase: TDSAC_1228.
* Thymidine <=> Thymine. Thymidine + Orthophosphate <=> Thymine + 2-Deoxy-D-ribose 1-phosphate (R01570, EC 2.4.2.2). Catalysed by pyrimidine-nucleoside phosphorylase: TDSAC_1225.
* dTTP => dTMP. dTTP + H2O <=> dTMP + Diphosphate (R11323, EC 3.6.1.9). Catalysed by nucleoside triphosphate diphosphatase: TDSAC_0458.
* Inosine <=> IMP. ATP + Inosine <=> ADP + IMP (R01131, EC 2.7.1.73). Catalysed by nucleoside kinase: TDSAC_0711.
* Adenosine <=> Adenine. Adenosine + Orthophosphate <=> Adenine + alpha-D-Ribose 1-phosphate (R01561, EC 2.4.2.1). Catalysed by purine-nucleoside phosphorylase: TDSAC_1052; purine-nucleoside/S-methyl-5'-thioadenosine phosphorylase / adenosine deaminase: TDSAC_0856.
* Xanthine => Xanthosine 5'-phosphate. Xanthosine 5'-phosphate + Diphosphate <=> Xanthine + 5-Phospho-alpha-D-ribose 1-diphosphate (R02142, EC 2.4.2.8). Catalysed by hypoxanthine phosphoribosyltransferase: TDSAC_0701.
* Xanthosine 5'-phosphate => Xanthosine. Xanthosine 5'-phosphate + H2O <=> Xanthosine + Orthophosphate (R02719, EC 3.1.3.5). Catalysed by 5'/3'-nucleotidase: TDSAC_1228.
* Xanthosine <=> Xanthine. Xanthosine + Orthophosphate <=> Xanthine + alpha-D-Ribose 1-phosphate (R02297, EC 2.4.2.1). Catalysed by purine-nucleoside phosphorylase: TDSAC_1052.
* ATP => AMP. ATP + H2O <=> AMP + Diphosphate (R00087, EC 3.6.1.9). Catalysed by nucleoside triphosphate diphosphatase: TDSAC_0458.
* ATP => dATP. ATP + Formate <=> dATP + CO2 + H2O (R11634, EC 1.1.98.6). Catalysed by ribonucleoside-triphosphate reductase (formate): TDSAC_0776.
* GTP => GMP. GTP + H2O <=> GMP + Diphosphate (R00426, EC 3.6.1.9). Catalysed by nucleoside triphosphate diphosphatase: TDSAC_0458.
* GTP => dGTP. GTP + Formate <=> dGTP + CO2 + H2O (R11633, EC 1.1.98.6). Catalysed by ribonucleoside-triphosphate reductase (formate): TDSAC_0776.
* UTP => UMP. UTP + H2O <=> UMP + Diphosphate (R00662, EC 3.6.1.9). Catalysed by nucleoside triphosphate diphosphatase: TDSAC_0458.
* UTP => dUTP. UTP + Formate <=> dUTP + CO2 + H2O (R11635, EC 1.1.98.6). Catalysed by ribonucleoside-triphosphate reductase (formate): TDSAC_0776.
* CTP => CMP. CTP + H2O <=> CMP + Diphosphate (R00515, EC 3.6.1.9). Catalysed by nucleoside triphosphate diphosphatase: TDSAC_0458.
* CTP => dCTP. CTP + Formate <=> dCTP + CO2 + H2O (R11636, EC 1.1.98.6). Catalysed by ribonucleoside-triphosphate reductase (formate): TDSAC_0776.
* Guanosine <=> GMP. ATP + Guanosine <=> ADP + GMP (R01228, EC 2.7.1.73). Catalysed by nucleoside kinase: TDSAC_0711.
* XTP => Xanthosine 5'-phosphate. XTP + H2O <=> Xanthosine 5'-phosphate + Diphosphate (R02720, EC 3.6.1.66). Catalysed by XTP/dITP diphosphohydrolase: TDSAC_1128.
* dIDP <=> dITP. ATP + dIDP <=> ADP + dITP (R03530, EC 2.7.4.6). Catalysed by nucleoside-diphosphate kinase: TDSAC_1785.
* dITP => 2'-Deoxyinosine 5'-phosphate. dITP + H2O <=> 2'-Deoxyinosine 5'-phosphate + Diphosphate (R03531, EC 3.6.1.66). Catalysed by XTP/dITP diphosphohydrolase: TDSAC_1128.
* 2'-Deoxyinosine 5'-phosphate => Deoxyinosine. 2'-Deoxyinosine 5'-phosphate + H2O <=> Deoxyinosine + Orthophosphate (R12958, EC 3.1.3.5). Catalysed by 5'/3'-nucleotidase: TDSAC_1228.
* Deoxyinosine <=> Hypoxanthine. Deoxyinosine + Orthophosphate <=> Hypoxanthine + 2-Deoxy-D-ribose 1-phosphate (R02748, EC 2.4.2.1). Catalysed by purine-nucleoside phosphorylase: TDSAC_1052.
* IDP <=> ITP. ATP + IDP <=> ADP + ITP (R00722, EC 2.7.4.6). Catalysed by nucleoside-diphosphate kinase: TDSAC_1785.
* dAMP <=> dADP. ATP + dAMP <=> ADP + dADP (R01547, EC 2.7.4.3). Catalysed by adenylate kinase: TDSAC_1574.
* dAMP => Deoxyadenosine. dAMP + H2O <=> Deoxyadenosine + Orthophosphate (R02088, EC 3.1.3.5). Catalysed by 5'/3'-nucleotidase: TDSAC_1228.
* Deoxyadenosine <=> Adenine. Deoxyadenosine + Orthophosphate <=> Adenine + 2-Deoxy-D-ribose 1-phosphate (R02557, EC 2.4.2.1). Catalysed by purine-nucleoside phosphorylase: TDSAC_1052.

This pathway is Nucleotide metabolism - Thermodesulfobium acidiphilum.
KEGG pathway taci01232
Class: Pathway map

[Modules complete in this genome]
* Adenine ribonucleotide biosynthesis, IMP => ADP,ATP (M00049)
* Guanine ribonucleotide biosynthesis, IMP => GDP,GTP (M00050)
* Pyrimidine ribonucleotide biosynthesis, UMP => UDP/UTP,CDP/CTP (M00052)
